Cardiolipin Biosynthesis CL(16:0/18:0/18:0/18:0) (SMP0077312, PW078328)

Organism: Bos taurus
Category: Metabolite Pathway / Metabolic
Propagated by homology from SMP0027115

Reactions:
1. NADH + Dihydroxyacetone phosphate + Hydrogen Ion => NAD + Glycerol 3-phosphate; enzyme: Glycerol-3-phosphate dehydrogenase [NAD(+)], cytoplasmic (GPD1)
2. Palmityl-CoA + Glycerol 3-phosphate => Coenzyme A + LPA(16:0/0:0); enzyme: Dihydroxyacetone phosphate acyltransferase (GNPAT)
3. Stearoyl-CoA + LPA(16:0/0:0) => Coenzyme A + PA(16:0/18:0); enzyme: 1-acyl-sn-glycerol-3-phosphate acyltransferase delta (AGPAT4)
4. Transport: PA(16:0/18:0) [Mitochondrial Outer Membrane] => PA(16:0/18:0) [Mitochondrial Inner Membrane]
5. Cytidine triphosphate + PA(16:0/18:0) => CDP-DG(16:0/18:0) + Pyrophosphate; enzyme: Phosphatidate cytidylyltransferase 2 (CDS2); EC 2.7.7.41
6. CDP-DG(16:0/18:0) + Glycerol 3-phosphate => Cytidine monophosphate + PGP(16:0/18:0); enzyme: CDP-diacylglycerol--glycerol-3-phosphate 3-phosphatidyltransferase, mitochondrial (PGS1); EC 2.7.8.5
7. Water + PGP(16:0/18:0) => PG(16:0/18:0) + Phosphate; enzyme: Protein tyrosine phosphatase, mitochondrial 1 (PTPMT1)
8. PG(16:0/18:0) + CDP-DG(18:0/18:0) => Cytidine monophosphate + CL(16:0/18:0/18:0/18:0); enzyme: CRLS1 protein (CRLS1)

Linked pathways:
Glycolysis via Dihydroxyacetone phosphate

Proteins:
Glycerol-3-phosphate dehydrogenase [NAD(+)], cytoplasmic (GPD1, Q5EA88); Phosphatidate cytidylyltransferase 2 (CDS2, A0JNC1); Dihydroxyacetone phosphate acyltransferase (GNPAT, A4IF87); CDP-diacylglycerol--glycerol-3-phosphate 3-phosphatidyltransferase, mitochondrial (PGS1, Q2KJ28); CRLS1 protein (CRLS1, A5PJS7); Protein tyrosine phosphatase, mitochondrial 1 (PTPMT1, Q2NKZ7); 1-acyl-sn-glycerol-3-phosphate acyltransferase delta (AGPAT4, Q5E9R2)

Metabolites:
CDP-DG(16:0/18:0); CDP-DG(18:0/18:0); CL(16:0/18:0/18:0/18:0); Coenzyme A; Cytidine monophosphate; Cytidine triphosphate; Dihydroxyacetone phosphate; Glycerol 3-phosphate; Hydrogen Ion; LPA(16:0/0:0); NAD; NADH; PA(16:0/18:0); PG(16:0/18:0); PGP(16:0/18:0); Palmityl-CoA; Phosphate; Pyrophosphate; Stearoyl-CoA; Water

Description:
Cardiolipin (CL) is an important component of the inner mitochondrial membrane where it constitutes about 20% of the total lipid composition. It is essential for the optimal function of numerous enzymes that are involved in mitochondrial energy metabolism. (Wikipedia) Cardiolipin biosynthesis occurs mainly in the mitochondria, but there also exists an alternative synthesis route for CDP-diacylglycerol that takes place in the endoplasmic reticulum. This second route may supplement this pathway. All membrane-localized enzymes are coloured dark green in the image. First, dihydroxyacetone phosphate (or glycerone phosphate) from glycolysis is used by the cytosolic enzyme glycerol-3-phosphate dehydrogenase [NAD(+)] to synthesize sn-glycerol 3-phosphate. Second, the mitochondrial outer membrane enzyme glycerol-3-phosphate acyltransferase esterifies an acyl-group to the sn-1 position of sn-glycerol 3-phosphate to form 1-acyl-sn-glycerol 3-phosphate (lysophosphatidic acid or LPA). Third, the enzyme 1-acyl-sn-glycerol-3-phosphate acyltransferase converts LPA into phosphatidic acid (PA or 1,2-diacyl-sn-glycerol 3-phosphate) by esterifying an acyl-group to the sn-2 position of the glycerol backbone. PA is then transferred to the inner mitochondrial membrane to continue cardiolipin synthesis. Fourth, magnesium-dependent phosphatidate cytidylyltransferase catalyzes the conversion of PA into CDP-diacylglycerol. Fifth, CDP-diacylglycerol--glycerol-3-phosphate 3-phosphatidyltransferase synthesizes phosphatidylglycerophosphate (PGP). Sixth, phosphatidylglycerophosphatase and protein-tyrosine phosphatase dephosphorylates PGP to form phosphatidylglycerol (PG). Last, cardiolipin synthase catalyzes the synthesis of cardiolipin by transferring a phosphatidyl group from a second CDP-diacylglycerol to PG. It requires a divalent metal cation cofactor.

References:
PMID 22409430, PMID 16305752, PMID 19393038